Biosynthesis of secondary metabolites - Bradyrhizobium japonicum USDA 6 (part 2 of 2)
KEGG pathway bju01110
Organism: Bradyrhizobium japonicum USDA 6 (Prokaryotes > Bacteria > Alphaproteobacteria > Bradyrhizobium)
Derived from the reference map by orthology, which does not show that the pathway is active here.
Only part of this genome's gene assignments is listed here.

Further reactions
Menaquinone <=> Menaquinol. Menaquinone + H+ + NADH <=> Menaquinol + NAD+ (R02964, EC 1.6.5.2). Catalysed by NAD(P)H dehydrogenase (quinone): BJ6T_17260, BJ6T_46070; NAD(P)H dehydrogenase (quinone): BJ6T_20810.
Phylloquinol <=> Phylloquinone. Phylloquinone + NADH + H+ <=> Phylloquinol + NAD+ (R03816, EC 1.6.5.2). Catalysed by NAD(P)H dehydrogenase (quinone): BJ6T_17260, BJ6T_46070; NAD(P)H dehydrogenase (quinone): BJ6T_20810.
2-Oxoglutarate <=> Succinyl-CoA. 2 Reduced ferredoxin + Succinyl-CoA + CO2 + 2 H+ <=> 2 Oxidized ferredoxin + 2-Oxoglutarate + CoA (R01197, EC 1.2.7.11, 1.2.7.3). Catalysed by 2-oxoglutarate/2-oxoacid ferredoxin oxidoreductase subunit alpha: BJ6T_26770; 2-oxoglutarate/2-oxoacid ferredoxin oxidoreductase subunit beta: BJ6T_26760.
2-Oxoglutarate <=> Succinyl-CoA. 2-Oxoglutarate + CoA + NAD+ <=> Succinyl-CoA + CO2 + NADH + H+ (R08549, EC 1.2.1.105). Catalysed by 2-oxoglutarate dehydrogenase E1 component: BJ6T_04210; dihydrolipoyl dehydrogenase: BJ6T_04180, BJ6T_49340; 2-oxoglutarate dehydrogenase E2 component (dihydrolipoamide succinyltransferase): BJ6T_04200.
L-Glutamate <=> 2-Oxoglutarate. 2 L-Glutamate + NADP+ <=> L-Glutamine + 2-Oxoglutarate + NADPH + H+ (R00114, EC 1.4.1.13). Catalysed by glutamate synthase (NADPH) large chain: BJ6T_16350; glutamate synthase (NADPH) small chain: BJ6T_16340.
Uroporphyrinogen I <=> Coproporphyrinogen I. Uroporphyrinogen I <=> Coproporphyrinogen I + 4 CO2 (R04972, EC 4.1.1.37). Catalysed by uroporphyrinogen decarboxylase: hemE.
Heme <=> Heme O. Heme + H2O + trans,trans-Farnesyl diphosphate <=> Heme O + Diphosphate (R07411, EC 2.5.1.141). Catalysed by heme o synthase: BJ6T_86930.
Heme O <=> Heme A. Heme O + H2O + 2 Acceptor <=> Heme A + 2 Reduced acceptor (R07412, EC 1.17.99.9). Catalysed by heme a synthase: BJ6T_47190.
Heme <=> Biliverdin-IX-delta. Heme + 3 Reduced acceptor + 3 Oxygen <=> Biliverdin-IX-delta + CO + Fe2+ + 3 Acceptor + 3 H2O (R11816, EC 1.14.99.58). Catalysed by heme oxygenase (biliverdin-IX-beta and delta-forming): BJ6T_87250.
3-Phospho-D-glycerate <=> 3-Phospho-D-glyceroyl phosphate. ATP + 3-Phospho-D-glycerate <=> ADP + 3-Phospho-D-glyceroyl phosphate (R01512, EC 2.7.2.3). Catalysed by phosphoglycerate kinase: BJ6T_83210.
3-Phospho-D-glycerate <=> 3-Phosphonooxypyruvate. 3-Phospho-D-glycerate + NAD+ <=> 3-Phosphonooxypyruvate + NADH + H+ (R01513, EC 1.1.1.95). Catalysed by D-3-phosphoglycerate dehydrogenase / 2-oxoglutarate reductase: BJ6T_12610, BJ6T_19070, BJ6T_23510, BJ6T_25930, BJ6T_28860, BJ6T_51250, BJ6T_65850, BJ6T_68470.
L-Serine <=> Pyruvate. L-Serine <=> Pyruvate + Ammonia (R00220, EC 4.3.1.19). Catalysed by threonine dehydratase: BJ6T_29320, BJ6T_49890.
L-Serine <=> O-Phospho-L-serine. O-Phospho-L-serine + H2O <=> L-Serine + Orthophosphate (R00582, EC 3.1.3.3). Catalysed by phosphoserine phosphatase: BJ6T_29290.
O-Phospho-L-serine <=> 3-Phosphonooxypyruvate. O-Phospho-L-serine + 2-Oxoglutarate <=> 3-Phosphonooxypyruvate + L-Glutamate (R04173, EC 2.6.1.52). Catalysed by phosphoserine aminotransferase: BJ6T_19060.
L-Cystathionine <=> L-Homocysteine. L-Cystathionine + H2O <=> L-Homocysteine + Ammonia + Pyruvate (R01286, EC 4.4.1.13). Catalysed by cysteine-S-conjugate beta-lyase: BJ6T_53400.
L-Homocysteine <=> L-Methionine. 5-Methyltetrahydrofolate + L-Homocysteine <=> Tetrahydrofolate + L-Methionine (R00946, EC 2.1.1.13). Catalysed by 5-methyltetrahydrofolate--homocysteine methyltransferase: BJ6T_84290.
2-(2'-Methylthio)ethylmalic acid <=> 3-(2'-Methylthio)ethylmalic acid (R08620, EC 4.2.1.170). Catalysed by 3-isopropylmalate/(R)-2-methylmalate dehydratase large subunit: BJ6T_03740.
2-Oxo-5-methylthiopentanoic acid <=> Homomethionine. 2-Oxo-5-methylthiopentanoic acid + L-Amino acid <=> Homomethionine + 2-Oxo acid (R08622, EC 2.6.1.-). Catalysed by branched-chain amino acid aminotransferase: BJ6T_02480, BJ6T_18310.
L-Homocysteine <=> L-Methionine. 5-Methyltetrahydropteroyltri-L-glutamate + L-Homocysteine <=> Tetrahydropteroyltri-L-glutamate + L-Methionine (R04405, EC 2.1.1.14). Catalysed by 5-methyltetrahydropteroyltriglutamate--homocysteine methyltransferase: BJ6T_41330, BJ6T_63900, BJ6T_77870.
D-Glycerate <=> 2-Phospho-D-glycerate. D-Glycerate + ATP <=> 2-Phospho-D-glycerate + ADP (R08572, EC 2.7.1.165). Catalysed by glycerate 2-kinase: BJ6T_84520.
2-Phospho-D-glycerate <=> Phosphoenolpyruvate. 2-Phospho-D-glycerate <=> Phosphoenolpyruvate + H2O (R00658, EC 4.2.1.11). Catalysed by enolase 1/2/3: BJ6T_49200.
2-Phospho-D-glycerate <=> 3-Phospho-D-glycerate (R01518, EC 5.4.2.11). Catalysed by 2,3-bisphosphoglycerate-dependent phosphoglycerate mutase: BJ6T_06580.
Ammonia <=> L-Glutamine. L-Glutamine + H2O <=> L-Glutamate + Ammonia (R00256, EC 3.5.1.2, 6.3.5.5). Catalysed by glutaminase: BJ6T_32830, BJ6T_59050; carbamoyl-phosphate synthase large subunit: BJ6T_19350; carbamoyl-phosphate synthase small subunit: BJ6T_19410; phosphoribosylformylglycinamidine synthase subunit PurQ / glutaminase: BJ6T_40020.
L-Proline <=> (S)-1-Pyrroline-5-carboxylate. L-Proline + Quinone <=> (S)-1-Pyrroline-5-carboxylate + Hydroquinone (R01253, EC 1.5.5.2). Catalysed by RHH-type transcriptional regulator, proline utilization regulon repressor / proline dehydrogenase / delta 1-pyrroline-5-carboxylate dehydrogenase: BJ6T_21270.
Links D-Glyceraldehyde and D-Glycerate. D-Glyceraldehyde + NAD+ + H2O <=> D-Glycerate + NADH + H+ (R01752, EC 1.2.1.3). Catalysed by aldehyde dehydrogenase (NAD+): BJ6T_16890, BJ6T_39500, BJ6T_60890, BJ6T_69460.
CDP-diacylglycerol <=> Phosphatidylcholine. CDP-diacylglycerol + Choline <=> CMP + Phosphatidylcholine (R05794, EC 2.7.8.24). Catalysed by phosphatidylcholine synthase: BJ6T_50980.
Phosphatidylethanolamine <=> Phosphatidyl-N-methylethanolamine. S-Adenosyl-L-methionine + Phosphatidylethanolamine <=> S-Adenosyl-L-homocysteine + Phosphatidyl-N-methylethanolamine (R02056, EC 2.1.1.17). Catalysed by phosphatidylethanolamine/phosphatidyl-N-methylethanolamine N-methyltransferase: BJ6T_06480.
Phosphatidyl-N-methylethanolamine <=> Phosphatidyl-N-dimethylethanolamine. S-Adenosyl-L-methionine + Phosphatidyl-N-methylethanolamine <=> S-Adenosyl-L-homocysteine + Phosphatidyl-N-dimethylethanolamine (R03424, EC 2.1.1.71). Catalysed by phosphatidylethanolamine/phosphatidyl-N-methylethanolamine N-methyltransferase: BJ6T_06480.
Phosphatidyl-N-dimethylethanolamine <=> Phosphatidylcholine. S-Adenosyl-L-methionine + Phosphatidyl-N-dimethylethanolamine <=> S-Adenosyl-L-homocysteine + Phosphatidylcholine (R01320, EC 2.1.1.71). Catalysed by phosphatidylethanolamine/phosphatidyl-N-methylethanolamine N-methyltransferase: BJ6T_06480.
ADP <=> ATP. ATP + NDP <=> ADP + Nucleoside triphosphate (R00331, EC 2.7.4.6). Catalysed by nucleoside-diphosphate kinase: BJ6T_56970.
L-Ornithine <=> Putrescine. L-Ornithine <=> Putrescine + CO2 (R00670, EC 4.1.1.17). Catalysed by ornithine decarboxylase: BJ6T_16190.
N-Methylputrescine <=> 1-Methylpyrrolinium. N-Methylputrescine + Oxygen + H+ <=> 1-Methylpyrrolinium + Hydrogen peroxide + Ammonia (R04027, EC 1.4.3.21). Catalysed by primary-amine oxidase: BJ6T_52360.
sn-Glycerol 3-phosphate <=> Glycerone phosphate. sn-Glycerol 3-phosphate + NAD+ <=> Glycerone phosphate + NADH + H+ (R00842, EC 1.1.1.94). Catalysed by glycerol-3-phosphate dehydrogenase (NAD(P)+): BJ6T_05390.
sn-Glycerol 3-phosphate <=> Glycerone phosphate. sn-Glycerol 3-phosphate + NADP+ <=> Glycerone phosphate + NADPH + H+ (R00844, EC 1.1.1.94). Catalysed by glycerol-3-phosphate dehydrogenase (NAD(P)+): BJ6T_05390.
D-Ribulose 5-phosphate <=> D-Xylulose 5-phosphate (R01529, EC 5.1.3.1). Catalysed by ribulose-phosphate 3-epimerase: BJ6T_40520, BJ6T_72200.
2-Polyprenyl-6-methoxyphenol <=> 2-Polyprenyl-6-methoxy-1,4-benzoquinone. 2-Polyprenyl-6-methoxyphenol + Oxygen <=> 2-Polyprenyl-6-methoxy-1,4-benzoquinone + H2O (R08773, EC 1.14.13.-). Catalysed by 2-octaprenyl-6-methoxyphenol hydroxylase: BJ6T_05730, BJ6T_50970.
2-Polyprenyl-6-methoxy-1,4-benzoquinone <=> 2-Polyprenyl-3-methyl-6-methoxy-1,4-benzoquinone. 2-Polyprenyl-6-methoxy-1,4-benzoquinone + S-Adenosyl-L-methionine <=> 2-Polyprenyl-3-methyl-6-methoxy-1,4-benzoquinone + S-Adenosyl-L-homocysteine (R08774). Catalysed by demethylmenaquinone methyltransferase / 2-methoxy-6-polyprenyl-1,4-benzoquinol methylase: BJ6T_07610.
D-Fructose 6-phosphate <=> D-Fructose 1,6-bisphosphate. ATP + D-Fructose 6-phosphate <=> ADP + D-Fructose 1,6-bisphosphate (R00756, EC 2.7.1.11). Catalysed by ATP-dependent phosphofructokinase / diphosphate-dependent phosphofructokinase: BJ6T_69150.
D-Fructose 1,6-bisphosphate <=> Glycerone phosphate + D-Glyceraldehyde 3-phosphate (R01068, EC 4.1.2.13). Catalysed by fructose 1,6-bisphosphate aldolase/phosphatase: BJ6T_69140; fructose-bisphosphate aldolase, class I: BJ6T_83240; fructose-bisphosphate aldolase, class II: BJ6T_72240, BJ6T_83230.
D-Glyceraldehyde 3-phosphate <=> Glycerone phosphate (R01015, EC 5.3.1.1). Catalysed by triosephosphate isomerase (TIM): BJ6T_49010.
D-Glyceraldehyde 3-phosphate <=> 3-Phospho-D-glyceroyl phosphate. D-Glyceraldehyde 3-phosphate + Orthophosphate + NAD+ <=> 3-Phospho-D-glyceroyl phosphate + NADH + H+ (R01061, EC 1.2.1.12). Catalysed by glyceraldehyde 3-phosphate dehydrogenase (phosphorylating): BJ6T_83200.
D-Glyceraldehyde 3-phosphate + D-Fructose 6-phosphate <=> D-Erythrose 4-phosphate + D-Xylulose 5-phosphate. D-Fructose 6-phosphate + D-Glyceraldehyde 3-phosphate <=> D-Erythrose 4-phosphate + D-Xylulose 5-phosphate (R01067, EC 2.2.1.1). Catalysed by transketolase: BJ6T_72250, BJ6T_76830, BJ6T_76840, BJ6T_83190.
D-Glyceraldehyde 3-phosphate + Sedoheptulose 7-phosphate <=> D-Xylulose 5-phosphate + D-Ribose 5-phosphate. Sedoheptulose 7-phosphate + D-Glyceraldehyde 3-phosphate <=> D-Ribose 5-phosphate + D-Xylulose 5-phosphate (R01641, EC 2.2.1.1). Catalysed by transketolase: BJ6T_72250, BJ6T_76830, BJ6T_76840, BJ6T_83190.
D-Ribose 5-phosphate <=> 5-Phospho-alpha-D-ribose 1-diphosphate. ATP + D-Ribose 5-phosphate <=> AMP + 5-Phospho-alpha-D-ribose 1-diphosphate (R01049, EC 2.7.6.1). Catalysed by ribose-phosphate pyrophosphokinase: BJ6T_18500.
D-Ribose 5-phosphate <=> D-Ribulose 5-phosphate (R01056, EC 5.3.1.6). Catalysed by ribose 5-phosphate isomerase A: BJ6T_61270; ribose 5-phosphate isomerase B: BJ6T_57560.
D-Glyceraldehyde 3-phosphate + Sedoheptulose 7-phosphate <=> D-Erythrose 4-phosphate + D-Fructose 6-phosphate. Sedoheptulose 7-phosphate + D-Glyceraldehyde 3-phosphate <=> D-Erythrose 4-phosphate + D-Fructose 6-phosphate (R08575, EC 2.2.1.2). Catalysed by transaldolase / glucose-6-phosphate isomerase: BJ6T_26620.
D-Fructose 6-phosphate <=> D-Fructose 1,6-bisphosphate. D-Fructose 1,6-bisphosphate + H2O <=> D-Fructose 6-phosphate + Orthophosphate (R00762, EC 3.1.3.11). Catalysed by fructose 1,6-bisphosphate aldolase/phosphatase: BJ6T_69140; fructose-1,6-bisphosphatase I: BJ6T_72270; fructose-1,6-bisphosphatase II / sedoheptulose-1,7-bisphosphatase: BJ6T_54480.
D-Fructose 6-phosphate <=> D-Fructose 1,6-bisphosphate. Diphosphate + D-Fructose 6-phosphate <=> Orthophosphate + D-Fructose 1,6-bisphosphate (R00764, EC 2.7.1.90). Catalysed by ATP-dependent phosphofructokinase / diphosphate-dependent phosphofructokinase: BJ6T_69150.
L-2-Aminoadipate <=> 2-Oxoadipate. L-2-Aminoadipate + 2-Oxoglutarate <=> 2-Oxoadipate + L-Glutamate (R01939, EC 2.6.1.39). Catalysed by 2-aminoadipate transaminase: BJ6T_71910, BJ6T_77140.
2-Oxoadipate <=> Glutaryl-CoA. 2-Oxoadipate + CoA + NAD+ <=> Glutaryl-CoA + CO2 + NADH + H+ (R01933, EC 1.2.1.-). Catalysed by dihydrolipoyl dehydrogenase: BJ6T_04180, BJ6T_49340; 2-oxoglutarate dehydrogenase E2 component (dihydrolipoamide succinyltransferase): BJ6T_04200.
Indole <=> L-Tryptophan. L-Serine + Indole <=> L-Tryptophan + H2O (R00674, EC 4.2.1.20). Catalysed by tryptophan synthase alpha chain: BJ6T_07430.
L-Arginine <=> Urea + L-Ornithine. L-Arginine + H2O <=> L-Ornithine + Urea (R00551, EC 3.5.3.1). Catalysed by arginase: BJ6T_35810.
Propanoyl-CoA <=> (S)-Methylmalonyl-CoA. ATP + Propanoyl-CoA + HCO3- <=> ADP + Orthophosphate + (S)-Methylmalonyl-CoA (R01859, EC 6.4.1.3). Catalysed by propionyl-CoA carboxylase alpha subunit: BJ6T_45140; propionyl-CoA carboxylase beta subunit: BJ6T_44330.
Prephenate <=> 3-(4-Hydroxyphenyl)pyruvate. Prephenate + NAD+ <=> 3-(4-Hydroxyphenyl)pyruvate + CO2 + NADH + H+ (R01728, EC 1.3.1.12). Catalysed by cyclohexadieny/prephenate dehydrogenase: BJ6T_15000.
Isocitrate <=> Oxalosuccinate. Isocitrate + NADP+ <=> Oxalosuccinate + NADPH + H+ (R01899, EC 1.1.1.42). Catalysed by isocitrate dehydrogenase: BJ6T_39880.
Oxalosuccinate <=> 2-Oxoglutarate. Oxalosuccinate <=> 2-Oxoglutarate + CO2 (R00268, EC 1.1.1.42). Catalysed by isocitrate dehydrogenase: BJ6T_39880.
(S)-Malate <=> Oxaloacetate. (S)-Malate + Quinone <=> Oxaloacetate + Hydroquinone (R00361, EC 1.1.5.4). Catalysed by malate dehydrogenase (quinone): BJ6T_62920.
(S)-Malate <=> Fumarate. (S)-Malate <=> Fumarate + H2O (R01082, EC 4.2.1.2). Catalysed by fumarate hydratase, class I: BJ6T_39110; fumarate hydratase, class II: BJ6T_29130, BJ6T_62940.
D-Glucose 1-phosphate <=> alpha-D-Glucose 6-phosphate (R00959, EC 5.4.2.2). Catalysed by phosphoglucomutase: BJ6T_74470; phosphomannomutase / phosphoglucomutase: BJ6T_11890.
alpha-D-Glucose 6-phosphate <=> beta-D-Glucose 6-phosphate (R02739, EC 5.3.1.9). Catalysed by transaldolase / glucose-6-phosphate isomerase: BJ6T_26620.
D-Glucono-1,5-lactone 6-phosphate <=> 6-Phospho-D-gluconate. D-Glucono-1,5-lactone 6-phosphate + H2O <=> 6-Phospho-D-gluconate (R02035, EC 3.1.1.31). Catalysed by 6-phosphogluconolactonase: BJ6T_26590; 6-phosphogluconolactonase: BJ6T_03250.
alpha-D-Glucose 6-phosphate <=> beta-D-Fructose 6-phosphate (R02740, EC 5.3.1.9). Catalysed by transaldolase / glucose-6-phosphate isomerase: BJ6T_26620.
alpha-D-Glucose 6-phosphate <=> D-Fructose 6-phosphate (R13199, EC 5.3.1.9). Catalysed by transaldolase / glucose-6-phosphate isomerase: BJ6T_26620.
D-Glucose 1-phosphate <=> D-Glucose 6-phosphate (R08639, EC 5.4.2.2). Catalysed by phosphoglucomutase: BJ6T_74470; phosphomannomutase / phosphoglucomutase: BJ6T_11890.
D-Glucose 6-phosphate <=> D-Glucose. ATP + D-Glucose <=> ADP + D-Glucose 6-phosphate (R00299, EC 2.7.1.2). Catalysed by glucokinase: BJ6T_51340.
D-Glucono-1,5-lactone <=> D-Gluconic acid. D-Glucono-1,5-lactone + H2O <=> D-Gluconic acid (R01519, EC 3.1.1.17). Catalysed by gluconolactonase: BJ6T_03340, BJ6T_27230, BJ6T_30140, BJ6T_63770, BJ6T_68090, BJ6T_69450, BJ6T_69530, BJ6T_76800.
D-Gluconic acid <=> 6-Phospho-D-gluconate. ATP + D-Gluconic acid <=> ADP + 6-Phospho-D-gluconate (R01737, EC 2.7.1.12). Catalysed by gluconokinase: BJ6T_26580.
D-Glucose 6-phosphate <=> D-Fructose 6-phosphate (R00771, EC 5.3.1.9). Catalysed by transaldolase / glucose-6-phosphate isomerase: BJ6T_26620.
Starch <=> D-Glucose 1-phosphate. Starch + Orthophosphate <=> Amylose + D-Glucose 1-phosphate (R02111, EC 2.4.1.1). Catalysed by glycogen phosphorylase: BJ6T_87210.
Starch <=> Maltose + Dextrin. Starch <=> Dextrin + Maltose (R02112, EC 3.2.1.1). Catalysed by maltose alpha-D-glucosyltransferase / alpha-amylase: BJ6T_26520.
Maltodextrin <=> Maltose. Maltodextrin + H2O <=> Maltose (R11262, EC 3.2.1.1). Catalysed by maltose alpha-D-glucosyltransferase / alpha-amylase: BJ6T_26520.
L-Homoserine <=> O-Succinyl-L-homoserine. Succinyl-CoA + L-Homoserine <=> CoA + O-Succinyl-L-homoserine (R01777, EC 2.3.1.46). Catalysed by homoserine O-acetyltransferase/O-succinyltransferase: BJ6T_15030, BJ6T_27470, BJ6T_84870; homoserine O-succinyltransferase/O-acetyltransferase: BJ6T_02590.
Succinate <=> Succinyl-CoA. ATP + Succinate + CoA <=> ADP + Orthophosphate + Succinyl-CoA (R00405, EC 6.2.1.5). Catalysed by succinyl-CoA synthetase alpha subunit: BJ6T_04220; succinyl-CoA synthetase beta subunit: BJ6T_04240.
Succinate <=> Fumarate. Quinone + Succinate <=> Hydroquinone + Fumarate (R02164, EC 1.3.5.1). Catalysed by succinate dehydrogenase flavoprotein subunit: BJ6T_04840; succinate dehydrogenase iron-sulfur subunit: BJ6T_04850; succinate dehydrogenase cytochrome b subunit: BJ6T_04820; succinate dehydrogenase membrane anchor subunit: BJ6T_04830.
L-Threonine <=> Glycine. L-Threonine <=> Glycine + Acetaldehyde (R00751, EC 4.1.2.48). Catalysed by threonine aldolase: BJ6T_39250.
L-Threonine <=> 2-Oxobutanoate. L-Threonine <=> 2-Oxobutanoate + Ammonia (R00996, EC 4.3.1.19). Catalysed by threonine dehydratase: BJ6T_29320, BJ6T_49890.
Penicillin <=> 6-Aminopenicillanate. Penicillin + H2O <=> Carboxylate + 6-Aminopenicillanate (R02170, EC 3.5.1.11). Catalysed by penicillin G amidase: BJ6T_84360.
Penicillin <=> Penicilloic acid. Penicillin + H2O <=> Penicilloic acid (R06363, EC 3.5.2.6). Catalysed by beta-lactamase class A: BJ6T_09580.
Fe-coproporphyrin III <=> Coproporphyrin III. Fe-coproporphyrin III + 2 H+ <=> Coproporphyrin III + Fe2+ (R11329, EC 4.99.1.9). Catalysed by protoporphyrin/coproporphyrin ferrochelatase: hemH.
Aminofructose 6-phosphate <=> Iminoerythrose 4-phosphate. Aminofructose 6-phosphate + D-Ribose 5-phosphate <=> Iminoerythrose 4-phosphate + Sedoheptulose 7-phosphate (R06590, EC 2.2.1.1). Catalysed by transketolase: BJ6T_72250, BJ6T_76830, BJ6T_76840, BJ6T_83190.
Cadaverine <=> 5-Aminopentanal. Cadaverine + H2O + Oxygen <=> 5-Aminopentanal + Ammonia + Hydrogen peroxide (R06740, EC 1.4.3.21). Catalysed by primary-amine oxidase: BJ6T_52360.
AMP <=> ADP. ATP + AMP <=> 2 ADP (R00127, EC 2.7.4.3). Catalysed by adenylate kinase: BJ6T_44080.
IMP <=> 1-(5'-Phosphoribosyl)-5-formamido-4-imidazolecarboxamide. IMP + H2O <=> 1-(5'-Phosphoribosyl)-5-formamido-4-imidazolecarboxamide (R01127, EC 3.5.4.10). Catalysed by phosphoribosylaminoimidazolecarboxamide formyltransferase / IMP cyclohydrolase: BJ6T_05500.
IMP <=> Xanthosine 5'-phosphate. IMP + NAD+ + H2O <=> Xanthosine 5'-phosphate + NADH + H+ (R01130, EC 1.1.1.205). Catalysed by IMP dehydrogenase: BJ6T_58600.
Xanthosine 5'-phosphate <=> Xanthine. Xanthosine 5'-phosphate + Diphosphate <=> Xanthine + 5-Phospho-alpha-D-ribose 1-diphosphate (R02142, EC 2.4.2.22). Catalysed by xanthine phosphoribosyltransferase: BJ6T_41300.
Xanthosine 5'-phosphate <=> Xanthosine. Xanthosine 5'-phosphate + H2O <=> Xanthosine + Orthophosphate (R02719, EC 3.1.3.5). Catalysed by 5'-nucleotidase: BJ6T_71460; 5'/3'-nucleotidase: BJ6T_49720.
L-Asparagine <=> L-Aspartate. L-Asparagine + H2O <=> L-Aspartate + Ammonia (R00485, EC 3.5.1.1). Catalysed by L-asparaginase: BJ6T_47370.
Sulfate <=> Adenylyl sulfate. ATP + Sulfate <=> Diphosphate + Adenylyl sulfate (R00529, EC 2.7.7.4). Catalysed by bifunctional enzyme CysN/CysC: nodQ (BJ6T_83700); sulfate adenylyltransferase subunit 2: BJ6T_83690.
L-Asparagine <=> L-Aspartate. ATP + L-Aspartate + L-Glutamine + H2O <=> AMP + Diphosphate + L-Asparagine + L-Glutamate (R00578, EC 6.3.5.4). Catalysed by asparagine synthase (glutamine-hydrolysing): BJ6T_36910, BJ6T_63330, BJ6T_63460.
N-Acetylornithine <=> L-Ornithine. N-Acetylornithine + H2O <=> Acetate + L-Ornithine (R00669, EC 3.5.1.16). Catalysed by acetylornithine deacetylase: BJ6T_56450.
Ethanol <=> Acetaldehyde. Ethanol + NAD+ <=> Acetaldehyde + NADH + H+ (R00754, EC 1.1.1.1). Catalysed by S-(hydroxymethyl)glutathione dehydrogenase / alcohol dehydrogenase: BJ6T_34860, BJ6T_85860; alcohol dehydrogenase, propanol-preferring: BJ6T_40780, BJ6T_57140, BJ6T_69890.
5-Phosphoribosylamine <=> 5-Phospho-alpha-D-ribose 1-diphosphate. 5-Phosphoribosylamine + Diphosphate + L-Glutamate <=> L-Glutamine + 5-Phospho-alpha-D-ribose 1-diphosphate + H2O (R01072, EC 2.4.2.14). Catalysed by amidophosphoribosyltransferase: BJ6T_57620.
L-Leucine <=> 4-Methyl-2-oxopentanoate. L-Leucine + 2-Oxoglutarate <=> 4-Methyl-2-oxopentanoate + L-Glutamate (R01090, EC 2.6.1.42). Catalysed by branched-chain amino acid aminotransferase: BJ6T_02480, BJ6T_18310.
Butanoyl-CoA <=> Crotonoyl-CoA. Butanoyl-CoA + FAD <=> FADH2 + Crotonoyl-CoA (R01175, EC 1.3.8.7). Catalysed by acyl-CoA dehydrogenase: BJ6T_01530, BJ6T_09780, BJ6T_26260, BJ6T_43610, BJ6T_62040.
beta-D-Glucose <=> beta-D-Glucose 6-phosphate. ATP + beta-D-Glucose <=> ADP + beta-D-Glucose 6-phosphate (R01600, EC 2.7.1.2). Catalysed by glucokinase: BJ6T_51340.
Apo-[acyl-carrier protein] <=> Acyl-carrier protein. CoA + Apo-[acyl-carrier protein] <=> Adenosine 3',5'-bisphosphate + Acyl-carrier protein (R01625, EC 2.7.8.7). Catalysed by holo-[acyl-carrier protein] synthase: BJ6T_46500.
alpha-D-Glucose <=> alpha-D-Glucose 6-phosphate. ATP + alpha-D-Glucose <=> ADP + alpha-D-Glucose 6-phosphate (R01786, EC 2.7.1.2). Catalysed by glucokinase: BJ6T_51340.
(S)-3-Hydroxybutanoyl-CoA <=> Acetoacetyl-CoA. (S)-3-Hydroxybutanoyl-CoA + NAD+ <=> Acetoacetyl-CoA + NADH + H+ (R01975, EC 1.1.1.35). Catalysed by 3-hydroxyacyl-CoA dehydrogenase / enoyl-CoA hydratase / 3-hydroxybutyryl-CoA epimerase: BJ6T_74090, BJ6T_87130.
Prunasin <=> Mandelonitrile. Prunasin + H2O <=> Mandelonitrile + D-Glucose (R02558, EC 3.2.1.21). Catalysed by beta-glucosidase: BJ6T_14640, BJ6T_35280.
Prunasin <=> Amygdalin. Prunasin + D-Glucose <=> Amygdalin + H2O (R02985, EC 3.2.1.21). Catalysed by beta-glucosidase: BJ6T_14640, BJ6T_35280.
(S)-3-Hydroxybutanoyl-CoA <=> Crotonoyl-CoA. (S)-3-Hydroxybutanoyl-CoA <=> Crotonoyl-CoA + H2O (R03026, EC 4.2.1.150, 4.2.1.17). Catalysed by enoyl-CoA hydratase: BJ6T_67310; short-chain-enoyl-CoA hydratase: BJ6T_41510; 3-hydroxyacyl-CoA dehydrogenase / enoyl-CoA hydratase / 3-hydroxybutyryl-CoA epimerase: BJ6T_74090, BJ6T_87130.
(S)-2-Methylbutanoyl-CoA <=> 2-Methylbut-2-enoyl-CoA. (S)-2-Methylbutanoyl-CoA + Acceptor <=> 2-Methylbut-2-enoyl-CoA + Reduced acceptor (R03172, EC 1.3.8.7). Catalysed by acyl-CoA dehydrogenase: BJ6T_01530, BJ6T_09780, BJ6T_26260, BJ6T_43610, BJ6T_62040.
5-Phosphoribosylamine <=> 5'-Phosphoribosylglycinamide. ATP + 5-Phosphoribosylamine + Glycine <=> ADP + Orthophosphate + 5'-Phosphoribosylglycinamide (R04144, EC 6.3.4.13). Catalysed by phosphoribosylamine---glycine ligase: BJ6T_17910.
5'-Phosphoribosylglycinamide <=> 5'-Phosphoribosyl-N-formylglycinamide. 10-Formyltetrahydrofolate + 5'-Phosphoribosylglycinamide <=> Tetrahydrofolate + 5'-Phosphoribosyl-N-formylglycinamide (R04325, EC 2.1.2.2). Catalysed by phosphoribosylglycinamide formyltransferase 1: BJ6T_56870.
5'-Phosphoribosyl-N-formylglycinamide <=> 2-(Formamido)-N1-(5'-phosphoribosyl)acetamidine. ATP + 5'-Phosphoribosyl-N-formylglycinamide + L-Glutamine + H2O <=> ADP + Orthophosphate + 2-(Formamido)-N1-(5'-phosphoribosyl)acetamidine + L-Glutamate (R04463, EC 6.3.5.3). Catalysed by phosphoribosylformylglycinamidine synthase subunit PurS: BJ6T_40000; phosphoribosylformylglycinamidine synthase subunit PurQ / glutaminase: BJ6T_40020; phosphoribosylformylglycinamidine synthase subunit PurL: BJ6T_40080.
2-(Formamido)-N1-(5'-phosphoribosyl)acetamidine <=> Aminoimidazole ribotide. ATP + 2-(Formamido)-N1-(5'-phosphoribosyl)acetamidine <=> ADP + Orthophosphate + Aminoimidazole ribotide (R04208, EC 6.3.3.1). Catalysed by phosphoribosylformylglycinamidine cyclo-ligase: BJ6T_56880.
Aminoimidazole ribotide <=> 5-Carboxyamino-1-(5-phospho-D-ribosyl)imidazole. ATP + Aminoimidazole ribotide + HCO3- <=> ADP + Orthophosphate + 5-Carboxyamino-1-(5-phospho-D-ribosyl)imidazole (R07404, EC 6.3.4.18). Catalysed by 5-(carboxyamino)imidazole ribonucleotide synthase: BJ6T_23020.
5-Carboxyamino-1-(5-phospho-D-ribosyl)imidazole <=> 1-(5-Phospho-D-ribosyl)-5-amino-4-imidazolecarboxylate (R07405, EC 5.4.99.18). Catalysed by 5-(carboxyamino)imidazole ribonucleotide mutase: BJ6T_23030.
1-(5-Phospho-D-ribosyl)-5-amino-4-imidazolecarboxylate <=> 1-(5'-Phosphoribosyl)-5-amino-4-(N-succinocarboxamide)-imidazole. ATP + 1-(5-Phospho-D-ribosyl)-5-amino-4-imidazolecarboxylate + L-Aspartate <=> ADP + Orthophosphate + 1-(5'-Phosphoribosyl)-5-amino-4-(N-succinocarboxamide)-imidazole (R04591, EC 6.3.2.6). Catalysed by phosphoribosylaminoimidazole-succinocarboxamide synthase: BJ6T_08170, BJ6T_39990.
1-(5'-Phosphoribosyl)-5-amino-4-(N-succinocarboxamide)-imidazole <=> 1-(5'-Phosphoribosyl)-5-amino-4-imidazolecarboxamide. 1-(5'-Phosphoribosyl)-5-amino-4-(N-succinocarboxamide)-imidazole <=> Fumarate + 1-(5'-Phosphoribosyl)-5-amino-4-imidazolecarboxamide (R04559, EC 4.3.2.2). Catalysed by adenylosuccinate lyase: BJ6T_40390.
1-(5'-Phosphoribosyl)-5-amino-4-imidazolecarboxamide <=> 1-(5'-Phosphoribosyl)-5-formamido-4-imidazolecarboxamide. 10-Formyltetrahydrofolate + 1-(5'-Phosphoribosyl)-5-amino-4-imidazolecarboxamide <=> Tetrahydrofolate + 1-(5'-Phosphoribosyl)-5-formamido-4-imidazolecarboxamide (R04560, EC 2.1.2.3). Catalysed by phosphoribosylaminoimidazolecarboxamide formyltransferase / IMP cyclohydrolase: BJ6T_05500.
(2S,3S)-3-Hydroxy-2-methylbutanoyl-CoA <=> 2-Methylacetoacetyl-CoA. (2S,3S)-3-Hydroxy-2-methylbutanoyl-CoA + NAD+ <=> 2-Methylacetoacetyl-CoA + NADH + H+ (R04203, EC 1.1.1.35). Catalysed by 3-hydroxyacyl-CoA dehydrogenase / enoyl-CoA hydratase / 3-hydroxybutyryl-CoA epimerase: BJ6T_74090, BJ6T_87130.
(2S,3S)-3-Hydroxy-2-methylbutanoyl-CoA <=> 2-Methylbut-2-enoyl-CoA. (2S,3S)-3-Hydroxy-2-methylbutanoyl-CoA <=> 2-Methylbut-2-enoyl-CoA + H2O (R04204, EC 4.2.1.17). Catalysed by enoyl-CoA hydratase: BJ6T_67310; 3-hydroxyacyl-CoA dehydrogenase / enoyl-CoA hydratase / 3-hydroxybutyryl-CoA epimerase: BJ6T_74090, BJ6T_87130.
2-Octaprenyl-6-methoxy-1,4-benzoquinone <=> 2-Octaprenyl-3-methyl-6-methoxy-1,4-benzoquinone. 2-Octaprenyl-6-methoxy-1,4-benzoquinone + S-Adenosyl-L-methionine <=> 2-Octaprenyl-3-methyl-6-methoxy-1,4-benzoquinone + S-Adenosyl-L-homocysteine (R04990). Catalysed by demethylmenaquinone methyltransferase / 2-methoxy-6-polyprenyl-1,4-benzoquinol methylase: BJ6T_07610.
Ethanol <=> Acetaldehyde. Ethanol + 2 Ferricytochrome c <=> 2 Ferrocytochrome c + Acetaldehyde + 2 H+ (R05198, EC 1.1.2.8). Catalysed by alcohol dehydrogenase (cytochrome c): BJ6T_34810, BJ6T_34960.
2-Octaprenyl-3-methyl-5-hydroxy-6-methoxy-1,4-benzoquinone <=> Ubiquinone-8. 2-Octaprenyl-3-methyl-5-hydroxy-6-methoxy-1,4-benzoquinone + S-Adenosyl-L-methionine <=> Ubiquinone-8 + S-Adenosyl-L-homocysteine (R05614, EC 2.1.1.64). Catalysed by 2-polyprenyl-6-hydroxyphenyl methylase / 3-demethylubiquinone-9 3-methyltransferase: BJ6T_02250.
UDP-glucose <=> D-Glucose 1-phosphate. UTP + D-Glucose 1-phosphate <=> Diphosphate + UDP-glucose (R00289, EC 2.7.7.9). Catalysed by UTP--glucose-1-phosphate uridylyltransferase: BJ6T_83460.
D-Fructose <=> D-Fructose 6-phosphate. ATP + D-Fructose <=> ADP + D-Fructose 6-phosphate (R00760, EC 2.7.1.4). Catalysed by fructokinase: BJ6T_65250.
Sucrose <=> D-Fructose. Sucrose + H2O <=> D-Fructose + D-Glucose (R00801, EC 3.2.1.20). Catalysed by alpha-glucosidase: BJ6T_09140.
Enzyme N6-(dihydrolipoyl)lysine + NAD+ <=> Enzyme N6-(lipoyl)lysine + NADH + H+ (R07618, EC 1.8.1.4). Catalysed by dihydrolipoyl dehydrogenase: BJ6T_04180, BJ6T_49340.

Other genes on the map
BJ6T_72810: pyruvate,orthophosphate dikinase [K01006; EC 2.7.9.1]

Modules complete in this genome
Valine/isoleucine biosynthesis, pyruvate => valine / 2-oxobutanoate => isoleucine (M00019)
Cysteine biosynthesis, serine => cysteine (M00021)
Shikimate pathway, phosphoenolpyruvate + erythrose-4P => chorismate (M00022)
Tryptophan biosynthesis, chorismate => tryptophan (M00023)
Histidine biosynthesis, PRPP => histidine (M00026)
Glyoxylate cycle (M00012)
Pantothenate biosynthesis, valine/L-aspartate => pantothenate (M00119)
Trehalose biosynthesis, D-glucose-1P => trehalose (M00565)
Leucine biosynthesis, 2-oxoisovalerate => 2-oxoisocaproate (M00432)
